Exchange/demand reaction in Streptococcus pneumoniae GA47688
Subsystem of AGORA2 Streptococcus pneumoniae GA47688, a genome-scale metabolic model of Streptococcus pneumoniae GA47688, version 2.01. It holds 163 reactions and 106 genes.

reaction | equation | compartment | EC | gene rule | PMID
DM_atp_c_: Demand for ATP, Cytosolic | ATP + Water => ADP + proton + hydrogenphosphate | cytosol | - | - | -
dreplication: DNA replication | => DNA replication | cytosol | - | SPAR103_RS05885 and SPAR103_RS06025 and SPAR103_RS08630 and SPAR103_RS10895 and SPAR103_RS06515 and SPAR103_RS06590 and SPAR103_RS09915 and unknown gene and SPAR103_RS06390 and SPAR103_RS05795 and SPAR103_RS09505 and unknown gene and SPAR103_RS08790 and SPAR103_RS11575 and SPAR103_RS13780 and SPAR103_RS08565 and SPAR103_RS13785 and SPAR103_RS08575 and SPAR103_RS11570 and unknown gene and SPAR103_RS07450 and SPAR103_RS11025 and SPAR103_RS06005 | -
pbiosynthesis: Protein biosynthesis | => Protein biosynthesis | cytosol | - | SPAR103_RS09080 and (SPAR103_RS09135 or SPAR103_RS13230 or SPAR103_RS12555) and SPAR103_RS07075 and SPAR103_RS08295 and SPAR103_RS13060 and SPAR103_RS09075 and SPAR103_RS07685 and SPAR103_RS12910 and SPAR103_RS04565 and SPAR103_RS13640 and SPAR103_RS08250 and SPAR103_RS12955 and SPAR103_RS03865 and SPAR103_RS06940 and SPAR103_RS04700 and SPAR103_RS09600 and SPAR103_RS13710 and SPAR103_RS04555 and SPAR103_RS10240 and SPAR103_RS08240 and SPAR103_RS13125 and SPAR103_RS07410 and SPAR103_RS04515 and SPAR103_RS06795 and SPAR103_RS09920 and SPAR103_RS04770 and SPAR103_RS11020 and SPAR103_RS05410 and SPAR103_RS05415 and SPAR103_RS04540 and SPAR103_RS04590 and SPAR103_RS04775 and SPAR103_RS04465 and SPAR103_RS04475 and SPAR103_RS04500 and SPAR103_RS04585 and SPAR103_RS08010 and SPAR103_RS07345 and SPAR103_RS04530 and SPAR103_RS09925 and SPAR103_RS08190 and SPAR103_RS12390 and SPAR103_RS05405 and SPAR103_RS04890 and SPAR103_RS04525 and SPAR103_RS05430 and SPAR103_RS06800 and SPAR103_RS04595 and SPAR103_RS04510 and unknown gene and SPAR103_RS13595 and SPAR103_RS05970 and SPAR103_RS07340 and unknown gene and SPAR103_RS04560 and SPAR103_RS04605 and SPAR103_RS04470 and SPAR103_RS04495 and SPAR103_RS06765 and SPAR103_RS04490 and SPAR103_RS06735 and SPAR103_RS13225 and SPAR103_RS04895 and SPAR103_RS04485 and SPAR103_RS10670 and SPAR103_RS10505 and SPAR103_RS04545 and SPAR103_RS05305 and SPAR103_RS05980 and SPAR103_RS04505 and SPAR103_RS04550 and SPAR103_RS10530 and SPAR103_RS04535 and SPAR103_RS09910 and SPAR103_RS04520 and unknown gene and SPAR103_RS04480 | -
rtranscription: RNA transcription | => RNA transcription | cytosol | - | SPAR103_RS10005 and SPAR103_RS09650 and SPAR103_RS06520 and unknown gene and SPAR103_RS06425 and SPAR103_RS05800 and SPAR103_RS04600 and unknown gene and SPAR103_RS08370 and unknown gene and SPAR103_RS06420 and SPAR103_RS12240 and SPAR103_RS12700 | -
Boundary reactions, cytosol, leaves the system: 5-deoxyribose; 5-Methylthio-D-ribose; Hydroquinone; Sodium; Ubiquinol-8; teichuronic acid (GlcA + GalNac, 45 repeating unit).
Boundary reactions, cytosol, both ways: 4,5-dihydroxy-2,3-pentanedione; Produced biomass; Peptidoglycan polymer (n-1 subunits).
Boundary reactions, extracellular space, both ways: 1,2-Diacyl-sn-glycerol (dioctadecanoyl, n-C18:0); meso-2,6-Diaminoheptanedioate; 4-Aminobenzoate; 4-Amino-5-hydroxymethyl-2-methylpyrimidine; 7-Aminoclonazepam; Tyr-194 of apo-glycogenin protein (primer for glycogen synthesis); Acetate; Acetaldehyde; N-acetyl-D-glucosamine; N-acetylneuraminate; Adenine; Adenosylcobalamin; L-alanine; L-alanyl-L-aspartate; L-alanyl-L-glutamine; L-alanyl-L-glutamate; L-alanylglycine; L-alanyl-L-histidine; L-alanyl-L-leucine; L-alanyl-L-threonine; 7-Amino Nitrozepam; L-arabinose; Arbutin; L-arginine; L-asparagine; L-aspartate; Biotin; calcium(2+); Cadmium; cellobiose; L-cysteinylglycine; Chloramphenicol; Chloride; Carbon dioxide; Co2+; Cu2+; L-cysteine; Clonazepam; Gemcitabine; 2,2-Difluorodeoxyuridine; Ethanol; formaldehyde; Fe2+; Fe3+; Folate; Formate; D-Fructose; Fumarate; D-Galactose; galactitol; D-Glucosamine; glycolaldehyde; D-glucose; D-glucuronate; L-glutamine; L-glutamate; Glycine; Glycyl-L-asparagine; Glycyl-L-aspartate; glycine betaine; Glycerol; Gly-Cys; Glycyl-L-glutamine; Glycyl-L-glutamate; glycogen, structure 2 (glycogenin-1,6-{7[1,4-Glc], 4[1,4-Glc]}); glycogen, structure 4 (glycogenin-1,6-{2[1,4-Glc], [1,4-Glc]}); glycogen, structure 5 (glycogenin-2[1,4-Glc]); Glycylleucine; Glycyl-L-methionine; Glycylphenylalanine; Glycylproline; Glycyl-L-tyrosine; proton; Water; Hydrogen sulfide; hyaluronan; hyaluronan degradation product 1; hyaluronan biosynthesis, precursor 1; Hg2+; L-histidine; Hypoxanthine; L-isoleucine; Chicory inulin; potassium; Kestose (2 fru, 1 glc inulin-type fructo-oligosaccharide); Kestopentaose (4 fru, 1 glc inulin-type fructo-oligosaccharide); Kestotetraose (3 fru, 1 glc inulin-type fructo-oligosaccharide); L-lactate; Lactulose; Lactose; L-leucine; L-lysine; Maltose; Maltohexaose; maltotriose; D-Mannose; mannotriose (beta-1,4); D-Methionine; L-methionine; L-methionyl-L-alanine; L-methionine-R-sulfoxide; L-Methionine Sulfoxide; magnesium; Mn2+; D-Mannitol; Menaquinone 7; Menaquinone 8; Sodium; Nicotinate; Nicotinamide; Nitrosochloramphenicol; Ammonium; NMN; Nitrate; Nitrazepam, Benzalin, Neozepam; O2; Ornithine; Lead; L-phenylalanine; Protoheme; hydrogenphosphate; (R)-Pantothenate; L-proline; Putrescine; Pyridoxine; Ubiquinone-8; Raffinose; Riboflavin; Salicin; D-glucitol; Siroheme; sulfate; Spermidine; Stachyose; Succinate; Sucrose; Thiamin; L-threonine; Thymidine; trimethylamine; Trimethylamine N-oxide; Trehalose; L-tryptophan; L-tyrosine; uracil; Urea; L-valine; Xanthine; aldehydo-D-xylose; Zinc.

Genes: SPAR103_RS05885, SPAR103_RS06025, SPAR103_RS08630, SPAR103_RS10895, SPAR103_RS06515, SPAR103_RS06590, SPAR103_RS09915, SPAR103_RS06390, SPAR103_RS05795, SPAR103_RS09505, SPAR103_RS08790, SPAR103_RS11575, SPAR103_RS13780, SPAR103_RS08565, SPAR103_RS13785, SPAR103_RS08575, SPAR103_RS11570, SPAR103_RS07450, SPAR103_RS11025, SPAR103_RS06005, SPAR103_RS09080, SPAR103_RS09135, SPAR103_RS13230, SPAR103_RS12555, SPAR103_RS07075, SPAR103_RS08295, SPAR103_RS13060, SPAR103_RS09075, SPAR103_RS07685, SPAR103_RS12910, SPAR103_RS04565, SPAR103_RS13640, SPAR103_RS08250, SPAR103_RS12955, SPAR103_RS03865, SPAR103_RS06940, SPAR103_RS04700, SPAR103_RS09600, SPAR103_RS13710, SPAR103_RS04555, SPAR103_RS10240, SPAR103_RS08240, SPAR103_RS13125, SPAR103_RS07410, SPAR103_RS04515, SPAR103_RS06795, SPAR103_RS09920, SPAR103_RS04770, SPAR103_RS11020, SPAR103_RS05410, SPAR103_RS05415, SPAR103_RS04540, SPAR103_RS04590, SPAR103_RS04775, SPAR103_RS04465, SPAR103_RS04475, SPAR103_RS04500, SPAR103_RS04585, SPAR103_RS08010, SPAR103_RS07345, SPAR103_RS04530, SPAR103_RS09925, SPAR103_RS08190, SPAR103_RS12390, SPAR103_RS05405, SPAR103_RS04890, SPAR103_RS04525, SPAR103_RS05430, SPAR103_RS06800, SPAR103_RS04595, SPAR103_RS04510, SPAR103_RS13595, SPAR103_RS05970, SPAR103_RS07340, SPAR103_RS04560, SPAR103_RS04605, SPAR103_RS04470, SPAR103_RS04495, SPAR103_RS06765, SPAR103_RS04490, SPAR103_RS06735, SPAR103_RS13225, SPAR103_RS04895, SPAR103_RS04485, SPAR103_RS10670, SPAR103_RS10505, SPAR103_RS04545, SPAR103_RS05305, SPAR103_RS05980, SPAR103_RS04505, SPAR103_RS04550, SPAR103_RS10530, SPAR103_RS04535, SPAR103_RS09910, SPAR103_RS04520, SPAR103_RS04480, SPAR103_RS10005, SPAR103_RS09650, SPAR103_RS06520, SPAR103_RS06425, SPAR103_RS05800, SPAR103_RS04600, SPAR103_RS08370, SPAR103_RS06420, SPAR103_RS12240, SPAR103_RS12700